Model Exported from COBRA Toolbox (pwendering/COMMIT), a genome-scale metabolic model of an organism or community that the file does not name: subsystems with one or two reactions
The model file names no subsystems; reactions are grouped by the subsystem or pathway that their identifiers have in BiGG, VMH, KEGG or MetaCyc, so a group may be only a fragment of its pathway.

lupulone and humulone biosynthesis
1. RXN-18446_c
   CoA + ATP + 3-Methylbutanoic acid => Diphosphate + AMP + Isovaleryl-CoA  (cytosol)
   Genes: Soil796|Soil796.peg.2173 or Soil796|Soil796.peg.2436 or Soil796|Soil796.peg.2040

(5Z)-dodecenoate biosynthesis II
1. RXN-18461_c
   Decanoyl ACP + O2 => Hydrogen peroxide + a (2E)-dec-2-enoyl-[acp]  (cytosol)
   Genes: Soil796|Soil796.peg.2364

Butanoate metabolism
1. Butanoate:CoA ligase (AMP-forming)
   CoA + ATP + Butyrate => Diphosphate + AMP + Butanoyl-CoA  (cytosol)
   Genes: Soil796|Soil796.peg.2555

vitamin K-epoxide cycle
1. RXN-19671_c
   H+ + phylloquinone + NAD(P)H => phylloquinol + NAD(P)+  (cytosol)
   Genes: Soil796|Soil796.peg.1702

L-phenylalanine degradation VI (Stickland reaction)
1. RXN-19882_c
   trans-cinnamate + a reduced electron-transfer flavoprotein => H+ + 3-phenylpropanoate + an oxidized electron-transfer flavoprotein  (cytosol)
   Genes: Soil796|Soil796.peg.2111 or Soil796|Soil796.peg.2170 or Soil796|Soil796.peg.2178 or Soil796|Soil796.peg.4044 or Soil796|Soil796.peg.4226

coenzyme B/coenzyme M regeneration V (formate-dependent)
1. RXN-18529_c
   CoB-CoM heterodisulfide + 2 Formate + 4 Oxidized ferredoxin => 2 CO2 + coenzyme M + coenzyme B + 4 Reduced ferredoxin  (cytosol)
   Genes: Soil796|Soil796.peg.1948

pentachlorophenol degradation
1. RXN-18404_c
   NADH + 2,3,5,6-tetrachloro-1,4-benzoquinone => H+ + 2,3,5,6-tetrachlorohydroquinone + NAD+  (cytosol)
   Genes: Soil796|Soil796.peg.2069

Pyruvate metabolism
1. (S)-Lactate:oxygen 2-oxidoreductase(decarboxylating)
   L-Lactate + O2 => CO2 + H2O + Acetate  (cytosol)
   Genes: Soil796|Soil796.peg.4061

ectoine degradation
1. L-Aspartate-4-semialdehyde:NAD+ oxidoreductase
   H2O + L-Aspartate 4-semialdehyde + NAD+ => 2 H+ + NADH + L-Aspartate  (cytosol)
   Genes: Soil796|Soil796.peg.2600